# Cardiolipin Biosynthesis CL(a-13:0/i-24:0/i-13:0/i-14:0) (SMP0048933, PW049841)

Organism: Homo sapiens
Category: Disease

## Reactions
1. NADH + Dihydroxyacetone phosphate + Hydrogen Ion => NAD + Glycerol 3-phosphate; catalysed by Glycerol-3-phosphate dehydrogenase [NAD(+)], cytoplasmic (GPD1)
2. Anteisotridecanoyl-CoA + Glycerol 3-phosphate => Coenzyme A + LPA(a-13:0/0:0); catalysed by Glycerol-3-phosphate acyltransferase 1, mitochondrial (GPAM)
3. Isotetracosanoyl-CoA + LPA(a-13:0/0:0) => Coenzyme A + PA(a-13:0/i-24:0); catalysed by 1-acyl-sn-glycerol-3-phosphate acyltransferase epsilon (AGPAT5)
4. PA(a-13:0/i-24:0) + Cytidine triphosphate => CDP-DG(a-13:0/i-24:0) + Pyrophosphate; catalysed by Phosphatidate cytidylyltransferase 2 (CDS2); EC 2.7.7.41
5. CDP-DG(a-13:0/i-24:0) + Glycerol 3-phosphate => Cytidine monophosphate + PGP(a-13:0/i-24:0); catalysed by CDP-diacylglycerol--glycerol-3-phosphate 3-phosphatidyltransferase, mitochondrial (PGS1); EC 2.7.8.5
6. Water + PGP(a-13:0/i-24:0) => PG(a-13:0/i-24:0) + Phosphate; catalysed by Phosphatidylglycerophosphatase and protein-tyrosine phosphatase 1 (PTPMT1)
7. CDP-DG(i-13:0/i-14:0) + PG(a-13:0/i-24:0) => Cytidine monophosphate + CL(a-13:0/i-24:0/i-13:0/i-14:0); catalysed by Cardiolipin synthase (CRLS1)

## Linked pathways
Glycolysis via Dihydroxyacetone phosphate

## Proteins
Phosphatidate cytidylyltransferase 2 (CDS2, O95674); Cardiolipin synthase (CRLS1, Q9UJA2); CDP-diacylglycerol--glycerol-3-phosphate 3-phosphatidyltransferase, mitochondrial (PGS1, Q32NB8); Glycerol-3-phosphate acyltransferase 1, mitochondrial (GPAM, Q9HCL2); Glycerol-3-phosphate dehydrogenase [NAD(+)], cytoplasmic (GPD1, P21695); Phosphatidylglycerophosphatase and protein-tyrosine phosphatase 1 (PTPMT1, Q8WUK0); 1-acyl-sn-glycerol-3-phosphate acyltransferase epsilon (AGPAT5, Q9NUQ2)

## Metabolites
Anteisotridecanoyl-CoA; CDP-DG(a-13:0/i-24:0); CDP-DG(i-13:0/i-14:0); CL(a-13:0/i-24:0/i-13:0/i-14:0); Coenzyme A; Cytidine monophosphate; Cytidine triphosphate; Dihydroxyacetone phosphate; Glycerol 3-phosphate; Hydrogen Ion; Isotetracosanoyl-CoA; LPA(a-13:0/0:0); NAD; NADH; PA(a-13:0/i-24:0); PG(a-13:0/i-24:0); PGP(a-13:0/i-24:0); Phosphate; Pyrophosphate; Water

## Description
Cardiolipin (CL) is an important component of the inner mitochondrial membrane where it constitutes about 20% of the total lipid composition. It is essential for the optimal function of numerous enzymes that are involved in mitochondrial energy metabolism. (Wikipedia) Cardiolipin biosynthesis occurs mainly in the mitochondria, but there also exists an alternative synthesis route for CDP-diacylglycerol that takes place in the endoplasmic reticulum. This second route may supplement this pathway. All membrane-localized enzymes are coloured dark green in the image. First, dihydroxyacetone phosphate (or glycerone phosphate) from glycolysis is used by the cytosolic enzyme glycerol-3-phosphate dehydrogenase [NAD(+)] to synthesize sn-glycerol 3-phosphate. Second, the mitochondrial outer membrane enzyme glycerol-3-phosphate acyltransferase esterifies an acyl-group to the sn-1 position of sn-glycerol 3-phosphate to form 1-acyl-sn-glycerol 3-phosphate (lysophosphatidic acid or LPA). Third, the enzyme 1-acyl-sn-glycerol-3-phosphate acyltransferase converts LPA into phosphatidic acid (PA or 1,2-diacyl-sn-glycerol 3-phosphate) by esterifying an acyl-group to the sn-2 position of the glycerol backbone. PA is then transferred to the inner mitochondrial membrane to continue cardiolipin synthesis. Fourth, magnesium-dependent phosphatidate cytidylyltransferase catalyzes the conversion of PA into CDP-diacylglycerol. Fifth, CDP-diacylglycerol--glycerol-3-phosphate 3-phosphatidyltransferase synthesizes phosphatidylglycerophosphate (PGP). Sixth, phosphatidylglycerophosphatase and protein-tyrosine phosphatase dephosphorylates PGP to form phosphatidylglycerol (PG). Last, cardiolipin synthase catalyzes the synthesis of cardiolipin by transferring a phosphatidyl group from a second CDP-diacylglycerol to PG. It requires a divalent metal cation cofactor. Newly synthesized cardiolipins undergo remodeling, a process carried out by the enzyme tafazzin. A mutated tafazzin gene disrupts this post-synthetic remodeling and causes Barth syndrome (BTHS), an X-linked human disease (PMID: 16973164). BTHS patients seem to lack acyl specificity and consequently, many potential cardiolipin species can exist (PMID: 16226238).

## References
PMID 16678169, PMID 21173190, PMID 22409430, PMID 18238778, PMID 16460752, PMID 24549054, PMID 7772607, PMID 14702039, PMID 17974005